Tetrahydrobiopterin metabolism in Helicobacter pylori NQ4161
Subsystem of AGORA2 Helicobacter pylori NQ4161, a genome-scale metabolic model of Helicobacter pylori NQ4161, version 2.01. It holds 4 reactions and 3 genes.
Reactions are grouped by the subsystem they have in other AGORA2 strains.

- 6,7-dihydrobiopterin + H+ + NADH -> NAD+ + 5,6,7,8-tetrahydrobiopterin in the cytoplasm. 6, 7-Dihydropteridine Reductase (EC 1.5.1.34), encoded by AYS35_RS05045.
- GTP + H2O -> 7,8-dihydroneopterin 3-triphosphate(4-) + Formate + H+ in the cytoplasm. GTP Cyclohydrolase I (EC 3.5.4.16), encoded by 992030.3.683_1.peg.
- 6,7-dihydrobiopterin + H+ + NADPH -> NADP+ + 5,6,7,8-tetrahydrobiopterin in the cytoplasm. NADPH:6, 7-Dihydropteridine Oxidoreductase Ec:1.5.1.34, encoded by AYS35_RS05045.
- 6-pyruvoyl-5,6,7,8-tetrahydropterin + H+ + NADPH -> 6-Lactoyl-5,6,7,8-tetrahydropterin + NADP+ in the cytoplasm. 6-Lactoyl-5, 6, 7, 8-Tetrahydropterin:NADP+ 2-Oxidoreductase (EC 1.1.1.153, 1.1.1.220), encoded by WP_001875658.1.

Genes: AYS35_RS05045, 992030.3.683_1.peg, WP_001875658.1